Pathway: Metabolic pathways - Acidovorax sp. DW039 (part 4 of 8)
KEGG pathway aciq01100
Organism: Acidovorax sp. DW039 (Prokaryotes > Bacteria > Betaproteobacteria > Acidovorax)
Derived from the reference map by orthology, which does not show that the pathway is active here.

[Salicylate degradation, salicylate => gentisate (module M00638, complete in this genome)]
Step 1: Salicylate <=> 2,5-Dihydroxybenzoate. Salicylate + NADH + Oxygen + H+ <=> 2,5-Dihydroxybenzoate + NAD+ + H2O (R07709, EC 1.14.13.172). Catalysed by naphthalene 1,2-dioxygenase ferredoxin component: ACDW_45550; naphthalene 1,2-dioxygenase ferredoxin reductase component: ACDW_45610; salicylate 5-hydroxylase large subunit: ACDW_45530; salicylate 5-hydroxylase small subunit: ACDW_45540. Alternatively: Salicylate + NADPH + Oxygen + H+ <=> 2,5-Dihydroxybenzoate + NADP+ + H2O (R07710, EC 1.14.13.172). Catalysed by naphthalene 1,2-dioxygenase ferredoxin component: ACDW_45550; naphthalene 1,2-dioxygenase ferredoxin reductase component: ACDW_45610; salicylate 5-hydroxylase large subunit: ACDW_45530; salicylate 5-hydroxylase small subunit: ACDW_45540.

[Proline degradation, proline => glutamate (module M00970, complete in this genome)]
Step 1: L-Proline <=> (S)-1-Pyrroline-5-carboxylate. L-Proline + Quinone <=> (S)-1-Pyrroline-5-carboxylate + Hydroquinone (R01253, EC 1.5.5.2). Catalysed by RHH-type transcriptional regulator, proline utilization regulon repressor / proline dehydrogenase / delta 1-pyrroline-5-carboxylate dehydrogenase: putA (ACDW_28430).
Step 2: (S)-1-Pyrroline-5-carboxylate <=> L-Glutamate 5-semialdehyde. L-Glutamate 5-semialdehyde <=> (S)-1-Pyrroline-5-carboxylate + H2O (R03314). Non-enzymatic.
Step 3: L-Glutamate 5-semialdehyde <=> L-Glutamate. L-Glutamate 5-semialdehyde + NADP+ + H2O <=> L-Glutamate + NADPH + H+ (R13148, EC 1.2.1.88). Catalysed by RHH-type transcriptional regulator, proline utilization regulon repressor / proline dehydrogenase / delta 1-pyrroline-5-carboxylate dehydrogenase: putA.

[Cobalamin biosynthesis, anaerobic, uroporphyrinogen III => sirohydrochlorin => cobyrinate a,c-diamide (module M00924, partly present)]
Step 1: Uroporphyrinogen III <=> Precorrin 2. 2 S-Adenosyl-L-methionine + Uroporphyrinogen III <=> 2 S-Adenosyl-L-homocysteine + Precorrin 2 (R03194, EC 2.1.1.107). Catalysed by uroporphyrin-III C-methyltransferase: cobA (ACDW_17940), cobA (ACDW_40300); uroporphyrin-III C-methyltransferase: ACDW_16870.
Step 2: Precorrin 2 <=> Sirohydrochlorin. Reaction R03947. No gene is listed for this step.
Step 3: Sirohydrochlorin <=> Cobalt-sirohydrochlorin. Sirohydrochlorin + Cobalt ion <=> Cobalt-sirohydrochlorin + 2 H+ (R05807, EC 4.99.1.3). Catalysed by sirohydrochlorin cobaltochelatase: ACDW_01030, ACDW_22060.
Step 4: Cobalt-sirohydrochlorin <=> Cobalt-factor III. Cobalt-sirohydrochlorin + S-Adenosyl-L-methionine <=> Cobalt-factor III + S-Adenosyl-L-homocysteine (R05808, EC 2.1.1.151). Catalysed by precorrin-2/cobalt-factor-2 C20-methyltransferase: cobI (ACDW_01070).
Step 5: Cobalt-factor III <=> Cobalt-precorrin 4. S-Adenosyl-L-methionine + Cobalt-factor III + Reduced acceptor <=> S-Adenosyl-L-homocysteine + Cobalt-precorrin 4 + Acceptor (R11580, EC 2.1.1.272). Catalysed by precorrin-3B C17-methyltransferase / cobalt-factor III methyltransferase: cobJ (ACDW_01110).
Step 6: Cobalt-precorrin 4 <=> Cobalt-precorrin 5A. Cobalt-precorrin 4 + S-Adenosyl-L-methionine <=> Cobalt-precorrin 5A + S-Adenosyl-L-homocysteine (R05810, EC 2.1.1.271). Catalysed by precorrin-4/cobalt-precorrin-4 C11-methyltransferase: cobM (ACDW_01020).
Step 7: Cobalt-precorrin 5A <=> Cobalt-precorrin 5B. Cobalt-precorrin 5A + H2O <=> Cobalt-precorrin 5B + Acetaldehyde (R07772, EC 3.7.1.12). Catalysed by cobalt-precorrin 5A hydrolase: ACDW_01080, ACDW_01090.
Step 8: Cobalt-precorrin 5B <=> Cobalt-precorrin 6. Cobalt-precorrin 5B + S-Adenosyl-L-methionine <=> Cobalt-precorrin 6 + S-Adenosyl-L-homocysteine (R07773, EC 2.1.1.195). Catalysed by cobalt-precorrin-5B (C1)-methyltransferase: ACDW_01050.
Step 9: Cobalt-precorrin 6 <=> Cobalt-dihydro-precorrin 6. Reaction R05812. No gene is listed for this step.
Step 10: Cobalt-dihydro-precorrin 6 <=> Cobalt-precorrin 7. Cobalt-dihydro-precorrin 6 + S-Adenosyl-L-methionine <=> Cobalt-precorrin 7 + S-Adenosyl-L-homocysteine + CO2 (R07774, EC 2.1.1.196). Catalysed by precorrin-6B C5,15-methyltransferase / cobalt-precorrin-6B C5,C15-methyltransferase: cbiE (ACDW_01060).
Step 11: Cobalt-precorrin 7 <=> Cobalt-precorrin 8. Cobalt-precorrin 7 + S-Adenosyl-L-methionine <=> Cobalt-precorrin 8 + S-Adenosyl-L-homocysteine (R07775, EC 2.1.1.289). Catalysed by precorrin-6B C5,15-methyltransferase / cobalt-precorrin-6B C5,C15-methyltransferase: cbiE.
Step 12: Cobalt-precorrin 8 <=> Cobyrinate (R05814, EC 5.4.99.60). Catalysed by precorrin-8X/cobalt-precorrin-8 methylmutase: ACDW_01040.
Step 13: Cobyrinate <=> Cob(II)yrinate a,c diamide. Cobyrinate + 2 L-Glutamine + 2 ATP + 2 H2O <=> Cob(II)yrinate a,c diamide + 2 L-Glutamate + 2 ADP + 2 Orthophosphate (R05815, EC 6.3.5.11). Catalysed by cobyrinic acid a,c-diamide synthase: ACDW_26750.

[Pentose phosphate pathway (Pentose phosphate cycle) (module M00004, partly present)]
Step 1: beta-D-Glucose 6-phosphate <=> D-Glucono-1,5-lactone 6-phosphate. Reaction R02736 (zwf), as in step 1 of module M00008. Alternatively: beta-D-Glucose 6-phosphate + NAD+ <=> D-Glucono-1,5-lactone 6-phosphate + NADH + H+ (R10907, EC 1.1.1.363). Catalysed by glucose-6-phosphate 1-dehydrogenase: zwf.
Step 2: D-Glucono-1,5-lactone 6-phosphate <=> 6-Phospho-D-gluconate. Reaction R02035 (ACDW_44190), as in step 2 of module M00008.
Step 3: 6-Phospho-D-gluconate <=> D-Ribulose 5-phosphate. Reaction R01528 or R10221. No gene is listed for this step.
Step 4: D-Ribulose 5-phosphate <=> D-Xylulose 5-phosphate. Reaction R01529 (rpe), as in step 4 of module M00007.
Step 5: From the product of step 3: D-Ribulose 5-phosphate <=> D-Ribose 5-phosphate. Reaction R01056 (rpiA), as in step 5 of module M00007.
Step 6: D-Ribose 5-phosphate + D-Xylulose 5-phosphate <=> Sedoheptulose 7-phosphate + D-Glyceraldehyde 3-phosphate. Reaction R01641 (tkt, ACDW_40500, ACDW_40510), as in step 3 of module M00007.
Step 7: Sedoheptulose 7-phosphate + D-Glyceraldehyde 3-phosphate <=> D-Erythrose 4-phosphate + D-Fructose 6-phosphate. Reaction R08575 (tal), as in step 2 of module M00007.
Step 8: D-Erythrose 4-phosphate + D-Xylulose 5-phosphate <=> D-Fructose 6-phosphate + D-Glyceraldehyde 3-phosphate. Reaction R01067 (tkt, ACDW_40500, ACDW_40510), as in step 1 of module M00007.
Step 9: D-Fructose 6-phosphate <=> alpha-D-Glucose 6-phosphate. Reaction R13199 (pgi), as in step 2 of module M00001.
Step 10: alpha-D-Glucose 6-phosphate <=> beta-D-Glucose 6-phosphate (R02739, EC 5.3.1.9). Catalysed by glucose-6-phosphate isomerase: pgi.

[KDO2-lipid A biosynthesis, Raetz pathway, LpxL-LpxM type (module M00060, partly present)]
Step 1: UDP-N-acetyl-alpha-D-glucosamine <=> UDP-3-O-(3-hydroxytetradecanoyl)-N-acetylglucosamine. (3R)-3-Hydroxytetradecanoyl-[acyl-carrier protein] + UDP-N-acetyl-alpha-D-glucosamine <=> Acyl-carrier protein + UDP-3-O-(3-hydroxytetradecanoyl)-N-acetylglucosamine (R04567, EC 2.3.1.129). Catalysed by UDP-N-acetylglucosamine acyltransferase: lpxA (ACDW_30320).
Step 2: UDP-3-O-(3-hydroxytetradecanoyl)-N-acetylglucosamine <=> UDP-3-O-(3-hydroxytetradecanoyl)-D-glucosamine. UDP-3-O-(3-hydroxytetradecanoyl)-N-acetylglucosamine + H2O <=> UDP-3-O-(3-hydroxytetradecanoyl)-D-glucosamine + Acetate (R04587, EC 3.5.1.108). Catalysed by UDP-3-O-[3-hydroxymyristoyl] N-acetylglucosamine deacetylase: ACDW_08510.
Step 3: UDP-3-O-(3-hydroxytetradecanoyl)-D-glucosamine <=> UDP-2,3-bis(3-hydroxytetradecanoyl)glucosamine. UDP-3-O-(3-hydroxytetradecanoyl)-D-glucosamine + (3R)-3-Hydroxytetradecanoyl-[acyl-carrier protein] <=> UDP-2,3-bis(3-hydroxytetradecanoyl)glucosamine + Acyl-carrier protein (R04550, EC 2.3.1.191). Catalysed by UDP-3-O-[3-hydroxymyristoyl] glucosamine N-acyltransferase: lpxD (ACDW_30340).
Step 4: UDP-2,3-bis(3-hydroxytetradecanoyl)glucosamine <=> Lipid X. UDP-2,3-bis(3-hydroxytetradecanoyl)glucosamine + H2O <=> UMP + Lipid X (R04549, EC 3.6.1.54). Catalysed by UDP-2,3-diacylglucosamine hydrolase: ACDW_19370.
Step 5: UDP-2,3-bis(3-hydroxytetradecanoyl)glucosamine + Lipid X <=> Lipid A disaccharide. UDP-2,3-bis(3-hydroxytetradecanoyl)glucosamine + Lipid X <=> UDP + Lipid A disaccharide (R04606, EC 2.4.1.182). Catalysed by lipid-A-disaccharide synthase: lpxB (ACDW_30310).
Step 6: Lipid A disaccharide <=> 2,3,2'3'-Tetrakis(3-hydroxytetradecanoyl)-D-glucosaminyl-1,6-beta-D-glucosamine 1,4'-bisphosphate. ATP + Lipid A disaccharide <=> ADP + 2,3,2'3'-Tetrakis(3-hydroxytetradecanoyl)-D-glucosaminyl-1,6-beta-D-glucosamine 1,4'-bisphosphate (R04657, EC 2.7.1.130). Catalysed by tetraacyldisaccharide 4'-kinase: ACDW_22190.
Step 7: 2,3,2'3'-Tetrakis(3-hydroxytetradecanoyl)-D-glucosaminyl-1,6-beta-D-glucosamine 1,4'-bisphosphate <=> 3-Deoxy-D-manno-octulosonyl-lipid IV(A). 2,3,2'3'-Tetrakis(3-hydroxytetradecanoyl)-D-glucosaminyl-1,6-beta-D-glucosamine 1,4'-bisphosphate + CMP-3-deoxy-D-manno-octulosonate <=> 3-Deoxy-D-manno-octulosonyl-lipid IV(A) + CMP (R04658, EC 2.4.99.12). Catalysed by 3-deoxy-D-manno-octulosonic-acid transferase: ACDW_25160.
Step 8: 3-Deoxy-D-manno-octulosonyl-lipid IV(A) <=> KDO2-lipid IVA. 3-Deoxy-D-manno-octulosonyl-lipid IV(A) + CMP-3-deoxy-D-manno-octulosonate <=> KDO2-lipid IVA + CMP (R05074, EC 2.4.99.13). Catalysed by 3-deoxy-D-manno-octulosonic-acid transferase: ACDW_25160.
Step 9: KDO2-lipid IVA <=> Lauroyl-KDO2-lipid IV(A). Dodecanoyl-[acyl-carrier protein] + KDO2-lipid IVA <=> Lauroyl-KDO2-lipid IV(A) + Acyl-carrier protein (R05146, EC 2.3.1.241). Catalysed by Kdo2-lipid IVA lauroyltransferase/acyltransferase: ACDW_09270, ACDW_09280.
Step 10: Lauroyl-KDO2-lipid IV(A) <=> KDO2-lipid A. Reaction R05075. No gene is listed for this step.

[Methionine biosynthesis, aspartate => homoserine => methionine (module M00017, partly present)]
Step 1: L-Aspartate <=> 4-Phospho-L-aspartate. Reaction R00480 (ACDW_24220), as in step 1 of module M00016.
Step 2: 4-Phospho-L-aspartate <=> L-Aspartate 4-semialdehyde. Reaction R02291 (asd), as in step 2 of module M00016.
Step 3: L-Aspartate 4-semialdehyde <=> L-Homoserine. Reaction R01773 (ACDW_00490, ACDW_33000), as in step 3 of module M00018. Alternatively: Reaction R01775 (ACDW_00490, ACDW_33000), as in step 3 of module M00018.
Step 4: L-Homoserine <=> O-Succinyl-L-homoserine. Succinyl-CoA + L-Homoserine <=> CoA + O-Succinyl-L-homoserine (R01777, EC 2.3.1.46). Catalysed by homoserine O-acetyltransferase/O-succinyltransferase: ACDW_15580, ACDW_41030.
Step 5: O-Succinyl-L-homoserine <=> L-Cystathionine. Reaction R03260. No gene is listed for this step.
Step 6: From the product of step 3: L-Homoserine <=> O-Phospho-L-homoserine. Reaction R01771 (ACDW_12560), as in step 4 of module M00018.
Step 7: O-Phospho-L-homoserine <=> L-Cystathionine. Reaction R13363. No gene is listed for this step.
Step 8: L-Cystathionine <=> L-Homocysteine. L-Cystathionine + H2O <=> L-Homocysteine + Ammonia + Pyruvate (R01286, EC 4.4.1.13). Catalysed by cysteine-S-conjugate beta-lyase: ACDW_03330, ACDW_21540.
Step 9: L-Homocysteine <=> L-Methionine. 5-Methyltetrahydrofolate + L-Homocysteine <=> Tetrahydrofolate + L-Methionine (R00946, EC 2.1.1.13). Catalysed by 5-methyltetrahydrofolate--homocysteine methyltransferase: ACDW_02540, metH (ACDW_02700). Alternatively: 5-Methyltetrahydropteroyltri-L-glutamate + L-Homocysteine <=> Tetrahydropteroyltri-L-glutamate + L-Methionine (R04405, EC 2.1.1.14). Catalysed by 5-methyltetrahydropteroyltriglutamate--homocysteine methyltransferase: ACDW_03610.

[Reductive citrate cycle (Arnon-Buchanan cycle) (module M00173, partly present)]
Step 1: Acetyl-CoA <=> Pyruvate. Reaction R01196 or R10866. No gene is listed for this step.
Step 2: Pyruvate <=> Phosphoenolpyruvate. ATP + Pyruvate + H2O <=> AMP + Phosphoenolpyruvate + Orthophosphate (R00199, EC 2.7.9.2). Catalysed by pyruvate, water dikinase: ppsA (ACDW_31350).
Step 3: Phosphoenolpyruvate <=> Oxaloacetate. Orthophosphate + Oxaloacetate <=> H2O + Phosphoenolpyruvate + CO2 (R00345, EC 4.1.1.31). Catalysed by phosphoenolpyruvate carboxylase: ppc (ACDW_16900).
Step 4: Oxaloacetate <=> (S)-Malate. Reaction R00342 (ACDW_18720), as in step 10 of module M00009.
Step 5: (S)-Malate <=> Fumarate. Reaction R01082 (ACDW_27180, fumC), as in step 9 of module M00009.
Step 6: Fumarate <=> Succinate. Reaction R02164 (ACDW_18680, ACDW_18670, sdhC, sdhD), as in step 8 of module M00009.
Step 7: Succinate <=> Succinyl-CoA. Reaction R00405 (sucD, sucC), as in step 7 of module M00009.
Step 8: Succinyl-CoA <=> 2-Oxoglutarate. Reaction R01197. No gene is listed for this step.
Step 9: 2-Oxoglutarate <=> Isocitrate. Reaction R00267 (ACDW_02380, icd), as in step 3 of module M00009.
Step 10: Isocitrate <=> cis-Aconitate. Reaction R01900 (acnB, ACDW_16250), as in step 2 of module M00009.
Step 11: cis-Aconitate <=> Citrate. Reaction R01325 (acnB, ACDW_16250), as in step 2 of module M00009.
Step 12: Citrate <=> (3S)-Citryl-CoA. Reaction R01322. No gene is listed for this step.
Step 13: (3S)-Citryl-CoA <=> Oxaloacetate + Acetyl-CoA. Reaction R00354. No gene is listed for this step.

[Pimeloyl-ACP biosynthesis, BioC-BioH pathway, malonyl-ACP => pimeloyl-ACP (module M00572, partly present)]
Step 1: Malonyl-[acyl-carrier protein] <=> Malonyl-[acp] methyl ester. S-Adenosyl-L-methionine + Malonyl-[acyl-carrier protein] <=> S-Adenosyl-L-homocysteine + Malonyl-[acp] methyl ester (R09543, EC 2.1.1.197). Catalysed by malonyl-CoA O-methyltransferase: ACDW_11630.
Step 2: Malonyl-[acp] methyl ester <=> 3-Ketoglutaryl-[acp] methyl ester. Malonyl-[acp] methyl ester + Malonyl-[acyl-carrier protein] <=> 3-Ketoglutaryl-[acp] methyl ester + CO2 + Acyl-carrier protein (R10115, EC 2.3.1.179, 2.3.1.41). Catalysed by 3-oxoacyl-[acyl-carrier-protein] synthase I: fabB; 3-oxoacyl-[acyl-carrier-protein] synthase II: fabF.
Step 3: 3-Ketoglutaryl-[acp] methyl ester <=> 3-Hydroxyglutaryl-[acp] methyl ester. 3-Ketoglutaryl-[acp] methyl ester + NADPH + H+ <=> 3-Hydroxyglutaryl-[acp] methyl ester + NADP+ (R10116, EC 1.1.1.100). Catalysed by 3-oxoacyl-[acyl-carrier protein] reductase: ACDW_13840, ACDW_25840, fabG.
Step 4: 3-Hydroxyglutaryl-[acp] methyl ester <=> Enoylglutaryl-[acp] methyl ester. 3-Hydroxyglutaryl-[acp] methyl ester <=> Enoylglutaryl-[acp] methyl ester + H2O (R10117, EC 4.2.1.59). Catalysed by 3-hydroxyacyl-[acyl-carrier-protein] dehydratase: fabZ.
Step 5: Enoylglutaryl-[acp] methyl ester <=> Glutaryl-[acp] methyl ester. Enoylglutaryl-[acp] methyl ester + NADPH + H+ <=> Glutaryl-[acp] methyl ester + NADP+ (R10118, EC 1.3.1.10). Catalysed by enoyl-[acyl-carrier protein] reductase I: fabI.
Step 6: Glutaryl-[acp] methyl ester <=> 3-Ketopimeloyl-[acp] methyl ester. Glutaryl-[acp] methyl ester + Malonyl-[acyl-carrier protein] <=> 3-Ketopimeloyl-[acp] methyl ester + CO2 + Acyl-carrier protein (R10119, EC 2.3.1.179, 2.3.1.41). Catalysed by 3-oxoacyl-[acyl-carrier-protein] synthase I: fabB; 3-oxoacyl-[acyl-carrier-protein] synthase II: fabF.
Step 7: 3-Ketopimeloyl-[acp] methyl ester <=> 3-Hydroxypimeloyl-[acp] methyl ester. 3-Ketopimeloyl-[acp] methyl ester + NADPH + H+ <=> 3-Hydroxypimeloyl-[acp] methyl ester + NADP+ (R10120, EC 1.1.1.100). Catalysed by 3-oxoacyl-[acyl-carrier protein] reductase: ACDW_13840, ACDW_25840, fabG.
Step 8: 3-Hydroxypimeloyl-[acp] methyl ester <=> Enoylpimeloyl-[acp] methyl ester. 3-Hydroxypimeloyl-[acp] methyl ester <=> Enoylpimeloyl-[acp] methyl ester + H2O (R10121, EC 4.2.1.59). Catalysed by 3-hydroxyacyl-[acyl-carrier-protein] dehydratase: fabZ.
Step 9: Enoylpimeloyl-[acp] methyl ester <=> Pimeloyl-[acyl-carrier protein] methyl ester. Enoylpimeloyl-[acp] methyl ester + NADPH + H+ <=> Pimeloyl-[acyl-carrier protein] methyl ester + NADP+ (R10122, EC 1.3.1.10). Catalysed by enoyl-[acyl-carrier protein] reductase I: fabI.
Step 10: Pimeloyl-[acyl-carrier protein] methyl ester <=> Pimeloyl-[acyl-carrier protein]. Reaction R09725. No gene is listed for this step.

[C5 isoprenoid biosynthesis, non-mevalonate pathway (module M00096, partly present)]
Step 1: D-Glyceraldehyde 3-phosphate + Pyruvate <=> 1-Deoxy-D-xylulose 5-phosphate. Pyruvate + D-Glyceraldehyde 3-phosphate <=> 1-Deoxy-D-xylulose 5-phosphate + CO2 (R05636, EC 2.2.1.7). Catalysed by 1-deoxy-D-xylulose-5-phosphate synthase: dxs (ACDW_17010).
Step 2: 1-Deoxy-D-xylulose 5-phosphate <=> 2-C-Methyl-D-erythritol 4-phosphate. 2-C-Methyl-D-erythritol 4-phosphate + NADP+ <=> 1-Deoxy-D-xylulose 5-phosphate + NADPH + H+ (R05688, EC 1.1.1.267). Catalysed by 1-deoxy-D-xylulose-5-phosphate reductoisomerase: ispC (ACDW_30380).
Step 3: 2-C-Methyl-D-erythritol 4-phosphate <=> 4-(Cytidine 5'-diphospho)-2-C-methyl-D-erythritol. 2-C-Methyl-D-erythritol 4-phosphate + CTP <=> 4-(Cytidine 5'-diphospho)-2-C-methyl-D-erythritol + Diphosphate (R05633, EC 2.7.7.60). Catalysed by 2-C-methyl-D-erythritol 4-phosphate cytidylyltransferase: ACDW_26060.
Step 4: 4-(Cytidine 5'-diphospho)-2-C-methyl-D-erythritol <=> 2-Phospho-4-(cytidine 5'-diphospho)-2-C-methyl-D-erythritol. 4-(Cytidine 5'-diphospho)-2-C-methyl-D-erythritol + ATP <=> 2-Phospho-4-(cytidine 5'-diphospho)-2-C-methyl-D-erythritol + ADP (R05634, EC 2.7.1.148). Catalysed by 4-diphosphocytidyl-2-C-methyl-D-erythritol kinase: ispE (ACDW_13150).
Step 5: 2-Phospho-4-(cytidine 5'-diphospho)-2-C-methyl-D-erythritol <=> 2-C-Methyl-D-erythritol 2,4-cyclodiphosphate. 2-Phospho-4-(cytidine 5'-diphospho)-2-C-methyl-D-erythritol <=> 2-C-Methyl-D-erythritol 2,4-cyclodiphosphate + CMP (R05637, EC 4.6.1.12). Catalysed by 2-C-methyl-D-erythritol 2,4-cyclodiphosphate synthase: ACDW_26050.
Step 6: 2-C-Methyl-D-erythritol 2,4-cyclodiphosphate <=> 1-Hydroxy-2-methyl-2-butenyl 4-diphosphate. 2-C-Methyl-D-erythritol 2,4-cyclodiphosphate + 2 Reduced ferredoxin <=> 1-Hydroxy-2-methyl-2-butenyl 4-diphosphate + H2O + 2 Oxidized ferredoxin (R08689, EC 1.17.7.1). Catalysed by (E)-4-hydroxy-3-methylbut-2-enyl-diphosphate synthase: ispG (ACDW_31060). Alternatively: 1-Hydroxy-2-methyl-2-butenyl 4-diphosphate + H2O + Oxidized flavodoxin <=> 2-C-Methyl-D-erythritol 2,4-cyclodiphosphate + Reduced flavodoxin (R10859, EC 1.17.7.3). Catalysed by (E)-4-hydroxy-3-methylbut-2-enyl-diphosphate synthase: ispG.
Step 7: 1-Hydroxy-2-methyl-2-butenyl 4-diphosphate <=> Isopentenyl diphosphate. 1-Hydroxy-2-methyl-2-butenyl 4-diphosphate + 2 Reduced ferredoxin + 2 H+ <=> Isopentenyl diphosphate + 2 Oxidized ferredoxin + H2O (R05884, EC 1.17.7.4). Catalysed by 4-hydroxy-3-methylbut-2-en-1-yl diphosphate reductase: ispH (ACDW_13430).
Step 8: Isopentenyl diphosphate <=> Dimethylallyl diphosphate. Reaction R01123. No gene is listed for this step.

[Methionine salvage pathway (module M00034, partly present)]
Step 1: L-Methionine <=> S-Adenosyl-L-methionine. Orthophosphate + Diphosphate + S-Adenosyl-L-methionine <=> ATP + L-Methionine + H2O (R00177, EC 2.5.1.6). Catalysed by S-adenosylmethionine synthetase: ACDW_09260.
Step 2: S-Adenosyl-L-methionine <=> S-Adenosylmethioninamine. S-Adenosyl-L-methionine + H+ <=> S-Adenosylmethioninamine + CO2 (R00178, EC 4.1.1.50). Catalysed by S-adenosylmethionine decarboxylase: speD (ACDW_39970).
Step 3: S-Adenosylmethioninamine <=> 5'-Methylthioadenosine. S-Adenosylmethioninamine + Putrescine <=> 5'-Methylthioadenosine + Spermidine (R01920, EC 2.5.1.16). Catalysed by spermidine synthase: ACDW_40850.
Step 4: 5'-Methylthioadenosine <=> 5-Methylthio-D-ribose. 5'-Methylthioadenosine + H2O <=> Adenine + 5-Methylthio-D-ribose (R01401, EC 3.2.2.9). Catalysed by adenosylhomocysteine nucleosidase: ACDW_39820.
Step 5: 5-Methylthio-D-ribose <=> S-Methyl-5-thio-D-ribose 1-phosphate. Reaction R04143. No gene is listed for this step.
- Alternative to steps 4-5: 5'-Methylthioadenosine <=> S-Methyl-5-thio-D-ribose 1-phosphate. 5'-Methylthioadenosine + Orthophosphate <=> Adenine + S-Methyl-5-thio-D-ribose 1-phosphate (R01402, EC 2.4.2.28). Catalysed by purine-nucleoside/S-methyl-5'-thioadenosine phosphorylase / adenosine deaminase: ACDW_25330.
Step 6: S-Methyl-5-thio-D-ribose 1-phosphate <=> S-Methyl-5-thio-D-ribulose 1-phosphate. Reaction R04420. No gene is listed for this step.
Step 7: S-Methyl-5-thio-D-ribulose 1-phosphate <=> 2,3-Diketo-5-methylthiopentyl-1-phosphate. Reaction R07392. No gene is listed for this step.
Step 8: 2,3-Diketo-5-methylthiopentyl-1-phosphate <=> 2-Hydroxy-3-keto-5-methylthiopentenyl-1-phosphate. Reaction R07393. No gene is listed for this step.
Step 9: 2-Hydroxy-3-keto-5-methylthiopentenyl-1-phosphate <=> 1,2-Dihydroxy-5-(methylthio)pent-1-en-3-one. 2-Hydroxy-3-keto-5-methylthiopentenyl-1-phosphate + H2O <=> 1,2-Dihydroxy-5-(methylthio)pent-1-en-3-one + Orthophosphate (R07394, EC 3.1.3.87). Catalysed by 2-hydroxy-3-keto-5-methylthiopentenyl-1-phosphate phosphatase: ACDW_28500.
Step 10: 1,2-Dihydroxy-5-(methylthio)pent-1-en-3-one <=> 4-Methylthio-2-oxobutanoic acid. Reaction R07364. No gene is listed for this step.
Step 11: 4-Methylthio-2-oxobutanoic acid <=> L-Methionine. 4-Methylthio-2-oxobutanoic acid + L-Glutamate <=> L-Methionine + 2-Oxoglutarate (R07396, EC 2.6.1.57). Catalysed by aromatic-amino-acid transaminase: ACDW_21760.

[Cobalamin biosynthesis, aerobic, uroporphyrinogen III => precorrin 2 => cobyrinate a,c-diamide (module M00925, partly present)]
Step 1: Uroporphyrinogen III <=> Precorrin 2. Reaction R03194 (cobA, ACDW_16870), as in step 1 of module M00924.
Step 2: Precorrin 2 <=> Precorrin 3A. S-Adenosyl-L-methionine + Precorrin 2 <=> S-Adenosyl-L-homocysteine + Precorrin 3A + H+ (R03948, EC 2.1.1.130). Catalysed by precorrin-2/cobalt-factor-2 C20-methyltransferase: cobI.
Step 3: Precorrin 3A <=> Precorrin 3B. Reaction R05217. No gene is listed for this step.
Step 4: Precorrin 3B <=> Precorrin 4. S-Adenosyl-L-methionine + Precorrin 3B <=> S-Adenosyl-L-homocysteine + Precorrin 4 (R05180, EC 2.1.1.131). Catalysed by precorrin-3B C17-methyltransferase / cobalt-factor III methyltransferase: cobJ.
Step 5: Precorrin 4 <=> Precorrin 5. S-Adenosyl-L-methionine + Precorrin 4 <=> S-Adenosyl-L-homocysteine + Precorrin 5 (R05181, EC 2.1.1.133). Catalysed by precorrin-4/cobalt-precorrin-4 C11-methyltransferase: cobM.
Step 6: Precorrin 5 <=> Precorrin 6X. Reaction R05219. No gene is listed for this step.
Step 7: Precorrin 6X <=> Precorrin 6Y. Reaction R05150. No gene is listed for this step.
Step 8: Precorrin 6Y <=> Precorrin 8X. 2 S-Adenosyl-L-methionine + Precorrin 6Y <=> 2 S-Adenosyl-L-homocysteine + Precorrin 8X + CO2 (R05149, EC 2.1.1.132). Catalysed by precorrin-6B C5,15-methyltransferase / cobalt-precorrin-6B C5,C15-methyltransferase: cbiE.
Step 9: Precorrin 8X <=> Hydrogenobyrinate (R05177, EC 5.4.99.61). Catalysed by precorrin-8X/cobalt-precorrin-8 methylmutase: ACDW_01040.
Step 10: Hydrogenobyrinate <=> Hydrogenobyrinate a,c diamide. Hydrogenobyrinate + 2 L-Glutamine + 2 ATP + 2 H2O <=> Hydrogenobyrinate a,c diamide + 2 Orthophosphate + 2 L-Glutamate + 2 ADP (R05224, EC 6.3.5.9). Catalysed by cobyrinic acid a,c-diamide synthase: ACDW_26750.
Step 11: Hydrogenobyrinate a,c diamide <=> Cob(II)yrinate a,c diamide. Reaction R05227. No gene is listed for this step.

[Ubiquinone biosynthesis, O2-independent, prokaryotes, chorismate (+ polyprenyl-PP) => ubiquinol (module M00989, partly present)]
Step 1: Chorismate <=> 4-Hydroxybenzoate. Reaction R01302. No gene is listed for this step.
Step 2: 4-Hydroxybenzoate + all-trans-Polyprenyl diphosphate <=> 4-Hydroxy-3-polyprenylbenzoate. all-trans-Polyprenyl diphosphate + 4-Hydroxybenzoate <=> 4-Hydroxy-3-polyprenylbenzoate + Diphosphate (R05000, EC 2.5.1.39). Catalysed by 4-hydroxybenzoate polyprenyltransferase: ubiA (ACDW_38480).
Step 3: 4-Hydroxy-3-polyprenylbenzoate <=> 2-Polyprenylphenol. 2-Polyprenylphenol + CO2 <=> 4-Hydroxy-3-polyprenylbenzoate (R04985, EC 4.1.1.98). Catalysed by 4-hydroxy-3-polyprenylbenzoate decarboxylase: ubiD (ACDW_41130); flavin prenyltransferase: ACDW_41120.
Step 4: 2-Polyprenylphenol <=> 2-Polyprenyl-6-hydroxyphenol. 2-Polyprenylphenol + Prephenate + Acceptor <=> 2-Polyprenyl-6-hydroxyphenol + Phenylpyruvate + CO2 + Reduced acceptor (R13439, EC 1.97.1.15). Catalysed by 2-(all-trans-polyprenyl)phenol 6-hydroxylase (prephenate) UbiU: ACDW_41080; 2-(all-trans-polyprenyl)phenol 6-hydroxylase (prephenate) UbiV: ACDW_41090.
Step 5: 2-Polyprenyl-6-hydroxyphenol <=> 2-Polyprenyl-6-methoxyphenol. 2-Polyprenyl-6-hydroxyphenol + S-Adenosyl-L-methionine <=> 2-Polyprenyl-6-methoxyphenol + S-Adenosyl-L-homocysteine (R08769, EC 2.1.1.222). Catalysed by 2-polyprenyl-6-hydroxyphenyl methylase / 3-demethylubiquinone-9 3-methyltransferase: ubiG (ACDW_26430).
Step 6: 2-Polyprenyl-6-methoxyphenol <=> 2-Methoxy-6-all-trans-polyprenyl-1,4-benzoquinol. 2-Polyprenyl-6-methoxyphenol + Prephenate + Acceptor <=> 2-Methoxy-6-all-trans-polyprenyl-1,4-benzoquinol + Phenylpyruvate + CO2 + Reduced acceptor (R13440, EC 1.97.1.15). Catalysed by 2-(all-trans-polyprenyl)phenol 6-hydroxylase (prephenate) UbiU: ACDW_41080; 2-(all-trans-polyprenyl)phenol 6-hydroxylase (prephenate) UbiV: ACDW_41090.
Step 7: 2-Methoxy-6-all-trans-polyprenyl-1,4-benzoquinol <=> 5-Methoxy-2-methyl-3-(all-trans-polyprenyl)benzene-1,4-diol. S-Adenosyl-L-methionine + 2-Methoxy-6-all-trans-polyprenyl-1,4-benzoquinol <=> S-Adenosyl-L-homocysteine + 5-Methoxy-2-methyl-3-(all-trans-polyprenyl)benzene-1,4-diol (R09737, EC 2.1.1.201). Catalysed by demethylmenaquinone methyltransferase / 2-methoxy-6-polyprenyl-1,4-benzoquinol methylase: ubiE (ACDW_12800).
Step 8: 5-Methoxy-2-methyl-3-(all-trans-polyprenyl)benzene-1,4-diol <=> 3-Demethylubiquinol. 5-Methoxy-2-methyl-3-(all-trans-polyprenyl)benzene-1,4-diol + Prephenate + Acceptor <=> 3-Demethylubiquinol + Phenylpyruvate + CO2 + Reduced acceptor (R13441, EC 1.97.1.15). Catalysed by 2-(all-trans-polyprenyl)phenol 6-hydroxylase (prephenate) UbiU: ACDW_41080; 2-(all-trans-polyprenyl)phenol 6-hydroxylase (prephenate) UbiV: ACDW_41090.
Step 9: 3-Demethylubiquinol <=> Ubiquinol. S-Adenosyl-L-methionine + 3-Demethylubiquinol <=> S-Adenosyl-L-homocysteine + Ubiquinol (R12657, EC 2.1.1.64). Catalysed by 2-polyprenyl-6-hydroxyphenyl methylase / 3-demethylubiquinone-9 3-methyltransferase: ubiG.

[Formaldehyde assimilation, serine pathway (module M00346, partly present)]
Step 1: Glycine <=> L-Serine. 5,10-Methylenetetrahydrofolate + Glycine + H2O <=> Tetrahydrofolate + L-Serine (R00945, EC 2.1.2.1). Catalysed by glycine hydroxymethyltransferase: ACDW_30530.
Step 2: L-Serine <=> Hydroxypyruvate. Reaction R00588. No gene is listed for this step.
Step 3: Hydroxypyruvate <=> D-Glycerate. D-Glycerate + NAD+ <=> Hydroxypyruvate + NADH + H+ (R01388, EC 1.1.1.81). Catalysed by glyoxylate/hydroxypyruvate/2-ketogluconate reductase: ACDW_26360; glyoxylate/hydroxypyruvate reductase: ACDW_36390, ACDW_44600.
Step 4: D-Glycerate <=> 2-Phospho-D-glycerate. D-Glycerate + ATP <=> 2-Phospho-D-glycerate + ADP (R08572, EC 2.7.1.165). Catalysed by glycerate 2-kinase: ACDW_15800.
Step 5: 2-Phospho-D-glycerate <=> Phosphoenolpyruvate. Reaction R00658 (eno), as in step 9 of module M00001.
Step 6: Phosphoenolpyruvate <=> Oxaloacetate. Reaction R00345 (ppc), as in step 3 of module M00173.
Step 7: Oxaloacetate <=> (S)-Malate. Reaction R00342 (ACDW_18720), as in step 10 of module M00009.
Step 8: (S)-Malate <=> L-Malyl-CoA. Reaction R01256. No gene is listed for this step.
Step 9: L-Malyl-CoA <=> Glyoxylate. Reaction R00473. No gene is listed for this step.
Step 10: Glyoxylate <=> Glycine. Reaction R00588. No gene is listed for this step.

[De novo pyrimidine biosynthesis, glutamine (+ PRPP) => UMP (module M00051, partly present)]
Step 1: L-Glutamine <=> Carbamoyl phosphate. 2 ATP + L-Glutamine + HCO3- + H2O <=> 2 ADP + Orthophosphate + L-Glutamate + Carbamoyl phosphate (R00575, EC 6.3.5.5). Catalysed by carbamoyl-phosphate synthase large subunit: carB (ACDW_30260); carbamoyl-phosphate synthase small subunit: carA (ACDW_30280).
Step 2: Carbamoyl phosphate <=> N-Carbamoyl-L-aspartate. Carbamoyl phosphate + L-Aspartate <=> Orthophosphate + N-Carbamoyl-L-aspartate (R01397, EC 2.1.3.2). Catalysed by aspartate carbamoyltransferase catalytic subunit: ACDW_34280.
Step 3: N-Carbamoyl-L-aspartate <=> (S)-Dihydroorotate. (S)-Dihydroorotate + H2O <=> N-Carbamoyl-L-aspartate (R01993, EC 3.5.2.3). Catalysed by dihydroorotase: pyrC (ACDW_07840), ACDW_34270.
Step 4: (S)-Dihydroorotate <=> Orotate. (S)-Dihydroorotate + Quinone <=> Orotate + Hydroquinone (R01868, EC 1.3.5.2). Catalysed by dihydroorotate dehydrogenase: ACDW_24370.
Step 5: Orotate + 5-Phospho-alpha-D-ribose 1-diphosphate <=> Orotidine 5'-phosphate. Orotidine 5'-phosphate + Diphosphate <=> Orotate + 5-Phospho-alpha-D-ribose 1-diphosphate (R01870, EC 2.4.2.10). Catalysed by orotate phosphoribosyltransferase: pyrE (ACDW_04180).
Step 6: Orotidine 5'-phosphate <=> UMP. Orotidine 5'-phosphate <=> UMP + CO2 (R00965, EC 4.1.1.23). Catalysed by orotidine-5'-phosphate decarboxylase: pyrF (ACDW_41680).

[Leucine degradation, leucine => acetoacetate + acetyl-CoA (module M00036, partly present)]
Step 1: L-Leucine <=> 4-Methyl-2-oxopentanoate. L-Leucine + 2-Oxoglutarate <=> 4-Methyl-2-oxopentanoate + L-Glutamate (R01090, EC 2.6.1.42). Catalysed by branched-chain amino acid aminotransferase: ACDW_03450.
Step 2: 4-Methyl-2-oxopentanoate + Enzyme N6-(lipoyl)lysine => [Dihydrolipoyllysine-residue (2-methylpropanoyl)transferase] S-(3-methylbutanoyl)dihydrolipoyllysine. Reaction R07601 then R07602. No gene is listed for this step.
Step 3: [Dihydrolipoyllysine-residue (2-methylpropanoyl)transferase] S-(3-methylbutanoyl)dihydrolipoyllysine <=> 3-Methylbutanoyl-CoA + Enzyme N6-(dihydrolipoyl)lysine. Reaction R04097. No gene is listed for this step.
Step 4: Enzyme N6-(dihydrolipoyl)lysine <=> Enzyme N6-(lipoyl)lysine. Reaction R07618 (lpdA), as in step 6 of module M00009.
Step 5: From the product of step 3: 3-Methylbutanoyl-CoA <=> 3-Methylcrotonyl-CoA. 3-Methylbutanoyl-CoA + FAD <=> 3-Methylcrotonyl-CoA + FADH2 (R04095, EC 1.3.8.4, 1.3.8.7). Catalysed by acyl-CoA dehydrogenase: ACDW_02450, ACDW_24990; isovaleryl-CoA dehydrogenase: ACDW_36620.
Step 6: 3-Methylcrotonyl-CoA <=> 3-Methylglutaconyl-CoA. ATP + 3-Methylcrotonyl-CoA + HCO3- <=> ADP + Orthophosphate + 3-Methylglutaconyl-CoA (R04138, EC 6.4.1.4). Catalysed by 3-methylcrotonyl-CoA carboxylase alpha subunit: ACDW_36400; 3-methylcrotonyl-CoA carboxylase beta subunit: ACDW_36460.
Step 7: 3-Methylglutaconyl-CoA <=> (S)-3-Hydroxy-3-methylglutaryl-CoA. (S)-3-Hydroxy-3-methylglutaryl-CoA <=> 3-Methylglutaconyl-CoA + H2O (R02085, EC 4.2.1.18). Catalysed by methylglutaconyl-CoA hydratase: ACDW_36420.
Step 8: (S)-3-Hydroxy-3-methylglutaryl-CoA <=> Acetoacetate. (S)-3-Hydroxy-3-methylglutaryl-CoA <=> Acetyl-CoA + Acetoacetate (R01360, EC 4.1.3.4). Catalysed by hydroxymethylglutaryl-CoA lyase: ACDW_05790, ACDW_29700, ACDW_31280, ACDW_36340.

[NAD biosynthesis, tryptophan => quinolinate => NAD (module M00912, partly present)]
Step 1: L-Tryptophan <=> L-Formylkynurenine. L-Tryptophan + Oxygen <=> L-Formylkynurenine (R00678, EC 1.13.11.11). Catalysed by tryptophan 2,3-dioxygenase: kynA (ACDW_16310).
Step 2: L-Formylkynurenine <=> L-Kynurenine. L-Formylkynurenine + H2O <=> Formate + L-Kynurenine (R01959, EC 3.5.1.9). Catalysed by arylformamidase: kynB (ACDW_16330).
Step 3: L-Kynurenine <=> 3-Hydroxy-L-kynurenine. Reaction R01960. No gene is listed for this step.
Step 4: 3-Hydroxy-L-kynurenine <=> 3-Hydroxyanthranilate. 3-Hydroxy-L-kynurenine + H2O <=> 3-Hydroxyanthranilate + L-Alanine (R02668, EC 3.7.1.3). Catalysed by kynureninase: kynU (ACDW_16320).
Step 5: 3-Hydroxyanthranilate <=> 2-Amino-3-carboxymuconate semialdehyde. Reaction R02665. No gene is listed for this step.
Step 6: 2-Amino-3-carboxymuconate semialdehyde <=> Quinolinate. Quinolinate + H2O <=> 2-Amino-3-carboxymuconate semialdehyde (R04293). Non-enzymatic.
Step 7: Quinolinate <=> Nicotinate D-ribonucleotide. Nicotinate D-ribonucleotide + Diphosphate + CO2 <=> Quinolinate + 5-Phospho-alpha-D-ribose 1-diphosphate (R03348, EC 2.4.2.19). Catalysed by nicotinate-nucleotide pyrophosphorylase (carboxylating): ACDW_14630.
